Reactions with no subsystem in Aspergillus fumigatus (part 3 of 6)
Subsystem of Model Exported from COBRA Toolbox (Chao-NNU/Pan-genome-sacle-metabolic-model-of-Aspergillus), a genome-scale metabolic model of Aspergillus fumigatus. It holds 1102 reactions and 530 genes.

- glycerone phosphate + H+ + NADH(2-) => sn-glycerol 3-phosphate(2-) + NAD(1-) in the cytosol. sn-Glycerol-3-phosphate:NAD+ 2-oxidoreductase (1.1.1.8|1.1.1.94), encoded by KAH2036997.1.
- acetaldehyde + H2O + NAD(1-) => acetate + 2 H+ + NADH(2-) in the cytosol. Acetaldehyde:NAD+ oxidoreductase (1.2.1.3|1.2.1.5), encoded by KAH2040174.1 or KAH2060079.1 or KAH2019526.1 or KAH2019887.1 or KAH2039334.1.
- H+ + NADH(2-) + dioxygen + salicylate => 2,3-dihydroxybenzoate + H2O + NAD(1-) in the cytosol. salicylate.NADH:oxygen oxidoreductase (5-hydroxylating) (1.14.13.-), no gene assigned.
- 2,3-dihydroxybenzoate + H+ => Catechol + CO2 in the cytosol. 2.3-dihydroxybenzoate carboxy-lyase (4.1.1.46), encoded by KAH2042010.1.
- (4-hydroxyphenyl)acetaldehyde + H2O + NAD(1-) => (4-hydroxyphenyl)acetate + 2 H+ + NADH(2-) in the cytosol. 4-Hydroxyphenylacetaldehyde:NAD+ oxidoreductase (1.2.1.5|1.2.1.29|1.2.1.53), encoded by KAH2040174.1 or KAH2060079.1 or KAH2019526.1 or KAH2019887.1 or KAH2039334.1.
- (4-hydroxyphenyl)acetate + 2 H+ + NADPH(4-) => (4-hydroxyphenyl)acetaldehyde + H2O + NADP(3-) in the cytosol. 4-Hydroxyphenylacetaldehyde:NADP+ oxidoreductase (1.2.1.5), encoded by KAH2040174.1 or KAH2060079.1 or KAH2019526.1 or KAH2019887.1 or KAH2039334.1.
- (2-hydroxyphenyl)acetate + H+ + NADH(2-) + dioxygen => H2O + homogentisate + NAD(1-) in the cytosol. (1.14.13.-), no gene assigned.
- H2O + NAD(1-) + phenylacetaldehyde => 2 H+ + NADH(2-) + phenylacetate in the cytosol. Phenylacetaldehyde:NAD+ oxidoreductase (1.2.1.5|1.2.1.39), encoded by KAH2040174.1 or KAH2060079.1 or KAH2019526.1 or KAH2019887.1 or KAH2039334.1.
- 2 H+ + NADH(2-) + dioxygen + salicylate => Catechol + CO2 + H2O + NAD(1-) in the cytosol. salicylate.NADH:oxygen oxidoreductase (1-hydroxylating. decarboxylating) (1.14.13.1), encoded by KAH2055900.1 or KAH2060007.1.
- dihydrosirohydrochlorin + NAD(1-) => H+ + NADH(2-) + sirohydrochlorin(8-) in the cytosol. S-Adenosyl-L-methionine:uroporphyrin-III C-methyltransferase (1.3.1.76), encoded by KAH2042025.1.
- (S)-1-pyrroline-5-carboxylate + 2 H+ + NADH(2-) => NAD(1-) + L-proline zwitterion in the cytosol. L-Proline:NAD+ 5-oxidoreductase (1.5.1.2), encoded by KAH2057702.1 or KAH2023308.1.
- H2O + NAD(1-) + L-saccharopinate => 2-oxoglutarate + H+ + L-lysinium + NADH(2-) in the cytosol. N6-(L-1.3-Dicarboxypropyl)-L-lysine:NAD+ oxidoreductase (L-lysine-forming) (1.5.1.7), encoded by KAH2044954.1.
- ATP(4-) + L-lysinium + TRNA(Lys) => AMP(2-) + Lys-tRNA(Lys) + diphosphate(3-) in the cytosol. L-lysine:tRNALys ligase (AMP-forming) (6.1.1.6), encoded by KAH2048556.1.
- ATP(4-) + NADH(2-) => ADP(3-) + H+ + NADPH(4-) in the cytosol. ATP:NADH 2'-phosphotransferase (2.7.1.86), encoded by KAH2035544.1.
- 3-dehydrosphinganinium(1+) + H+ + NADPH(4-) => NADP(3-) + sphinganine(1+) in the cytosol. Sphinganine:NADP+ 3-oxidoreductase (1.1.1.102), encoded by KAH2060256.1.
- sphinganine(1+) + tetracosanoyl-CoA => ceramide A (C24) + coenzyme A(4-) + H+ in the cytosol. acyl-CoA:sphingosine N-acyltransferase (2.3.1.24|2.3.1.291), encoded by KAH2059809.1 or KAH2042287.1.
- ceramide A (C24) + 2 ferrocytochrome b5 + 2 H+ + dioxygen => ceramide B (C24) + 2 ferricytochrome b5 + H2O in the cytosol. dihydroceramide.ferrocytochrome b5:oxygen oxidoreductase (4.5-dehydrogenating) (1.14.19.17), encoded by KAH2059757.1.
- ceramide A (C24) + H2O => sphinganine(1+) + lignocerate in the cytosol. N-Acylsphingosine amidohydrolase (3.5.1.23), encoded by KAH2027265.1.
- ATP(4-) + sphinganine(1+) => ADP(3-) + H+ + sphinganine 1-phosphate in the cytosol. ATP:sphinganine 1-phosphotransferase (2.7.1.91), encoded by KAH2060272.1.
- H2O + sphinganine 1-phosphate => phosphate + sphinganine(1+) in the cytosol. 3-sn-phosphatidate phosphohydrolase (3.1.3.4), encoded by KAH2019324.1.
- sphinganine 1-phosphate => O-phosphonatoethanaminium(1-) + hexadecanal in the cytosol. Sphinganine-1-phosphate pamlmitaldehyde-lyase (4.1.2.27), encoded by KAH2026023.1.
- CTP(4-) + O-phosphonatoethanaminium(1-) + H+ => CDP-ethanolamine(1-) + diphosphate(3-) in the cytosol. CTP:ethanolamine-phosphate cytidylyltransferase (2.7.7.14), encoded by KAH2029291.1.
- 1,2-diacyl-sn-glycerol + CDP-ethanolamine(1-) => CMP(2-) + H+ + phosphatidylethanolamine zwitterion in the cytosol. CDPethanolamine:1.2-diacylglycerol ethanolaminephosphotransferase (2.7.8.1), encoded by KAH2053888.1.
- H2O + phosphatidylethanolamine zwitterion => 1-acyl-sn-glycero-3-phosphoethanolamine + fatty acid in the cytosol. phosphatidylethanolamine 2-acylhydrolase (3.1.1.4), encoded by KAH2056937.1.
- H2O + phosphatidylethanolamine zwitterion => 1,2-diacyl-sn-glycerol + O-phosphonatoethanaminium(1-) + H+ in the cytosol. Phosphatidylethanolamine ethanolaminephosphohydrolase (3.1.4.3), encoded by KAH2018015.1.
- 1,2-diacyl-sn-glycerol + acyl-CoA + 2 H+ => coenzyme A(4-) + triglyceride in the cytosol. acyl-CoA:1.2-diacyl-sn-glycerol O-acyltransferase (2.3.1.20), encoded by KAH2059961.1.
- ATP(4-) + coenzyme A(4-) + heptanoate => AMP(2-) + heptanoyl-CoA + diphosphate(3-) in the cytosol. long-chain-fatty-acid---CoA ligase (6.2.1.3), encoded by KAH2029984.1 or KAH2017364.1.
- H2O + heptanoyl-CoA => coenzyme A(4-) + H+ + heptanoate in the cytosol. acyl-CoA hydrolase (3.1.2.2|3.1.2.20), encoded by KAH2044408.1.
- ATP(4-) + coenzyme A(4-) + octanoate => AMP(2-) + octanoyl-CoA(4-) + diphosphate(3-) in the cytosol. long-chain-fatty-acid---CoA ligase (6.2.1.3), encoded by KAH2029984.1 or KAH2017364.1.
- H2O + octanoyl-CoA(4-) => coenzyme A(4-) + H+ + octanoate in the cytosol. acyl-CoA hydrolase (3.1.2.2|3.1.2.20), encoded by KAH2044408.1.
- ATP(4-) + coenzyme A(4-) + nonanoate => AMP(2-) + nonanoyl-CoA + diphosphate(3-) in the cytosol. long-chain-fatty-acid---CoA ligase (6.2.1.3), encoded by KAH2029984.1 or KAH2017364.1.
- H2O + nonanoyl-CoA => coenzyme A(4-) + H+ + nonanoate in the cytosol. acyl-CoA hydrolase (3.1.2.2|3.1.2.20), encoded by KAH2044408.1.
- (9Z)-myristoleate + ATP(4-) + coenzyme A(4-) => (9Z)-tetradecenoyl-CoA + AMP(2-) + diphosphate(3-) in the cytosol. long-chain-fatty-acid:CoA ligase (AMP-forming) (6.2.1.3), encoded by KAH2029984.1 or KAH2017364.1.
- arachidate + ATP(4-) + coenzyme A(4-) => AMP(2-) + icosanoyl-CoA(4-) + diphosphate(3-) in the cytosol. long-chain-fatty-acid---CoA ligase (6.2.1.3), encoded by KAH2029984.1 or KAH2017364.1.
- ATP(4-) + behenate + coenzyme A(4-) => AMP(2-) + behenoyl-CoA(4-) + diphosphate(3-) in the cytosol. long-chain-fatty-acid---CoA ligase (6.2.1.3), encoded by KAH2029984.1 or KAH2017364.1.
- H2O + triglyceride => 1,2-diacyl-sn-glycerol + fatty acid in the cytosol. triacylglycerol acylhydrolase (3.1.1.3), encoded by KAH2035653.1.
- 1,2-diacyl-sn-glycerol + CTP(4-) => CDP(3-) + H+ + phosphatidate in the cytosol. CTP:1.2-diacyl-sn-glycerol 3-phosphotransferase (2.7.1.174), encoded by KAH2058382.1.
- CTP(4-) + H+ + phosphatidate => CDP-diacylglycerol(2-) + diphosphate(3-) in the cytosol. CTP:phosphatidate cytidyltransferase (2.7.7.41), encoded by KAH2021274.1.
- CDP-diacylglycerol(2-) + myo-Inositol => CMP(2-) + H+ + 1-phosphatidyl-1D-myo-inositol(1-) in the cytosol. CDP-diacylglycerol:myo-inositol 3-phosphatidyltransferase (2.7.8.11), encoded by KAH2043537.1.
- ATP(4-) + 1-phosphatidyl-1D-myo-inositol(1-) => ADP(3-) + H+ + 1-phosphatidyl-1D-myo-inositol 3-phosphate(3-) in the cytosol. ATP:1-phosphatidyl-1D-myo-inositol 3-phosphotransferase (2.7.1.137|2.7.1.154) (EC 2.7.11.1), encoded by KAH2042855.1.
- ATP(4-) + 1-phosphatidyl-1D-myo-inositol 3-phosphate(3-) => ADP(3-) + H+ + 1-phosphatidyl-1D-myo-inositol 3,5-bisphosphate(5-) in the cytosol. ATP:1-phosphatidyl-1D-myo-inositol-3-phosphate 5-phosphotransferase (2.7.1.150), encoded by KAH2048538.1.
- H2O + 1-phosphatidyl-1D-myo-inositol 3,5-bisphosphate(5-) => phosphate + 1-phosphatidyl-1D-myo-inositol 3-phosphate(3-) in the cytosol. phosphatidylinositol 3.5-bisphosphate 5-phosphatase (3.1.3.-), no gene assigned.
- H2O + 1-phosphatidyl-1D-myo-inositol 3-phosphate(3-) => phosphate + 1-phosphatidyl-1D-myo-inositol(1-) in the cytosol. 1-Phosphatidyl-1D-myo-inositol 3-phosphate 3-phosphohydrolase (3.1.3.64|3.1.3.67), encoded by KAH2043927.1.
- ATP(4-) + 1-phosphatidyl-1D-myo-inositol(1-) => ADP(3-) + H+ + 1-phosphatidyl-1D-myo-inositol 4-phosphate(3-) in the cytosol. ATP:1-Phosphatidyl-1D-myo-inositol 4-phosphotransferase (2.7.1.67), encoded by KAH2021032.1.
- ATP(4-) + 1-phosphatidyl-1D-myo-inositol 4-phosphate(3-) => ADP(3-) + H+ + 1-phosphatidyl-1D-myo-inositol 4,5-bisphosphate(5-) in the cytosol. ATP:1-phosphatidyl-1D-myo-inositol-4-phosphate 5-phosphotransferase (2.7.1.68), encoded by KAH2035354.1.
- H2O + 1-phosphatidyl-1D-myo-inositol 4,5-bisphosphate(5-) => phosphate + 1-phosphatidyl-1D-myo-inositol 4-phosphate(3-) in the cytosol. Phosphatidyl-myo-inositol-4.5-bisphosphate 4-phosphohydrolase (3.1.3.36), encoded by KAH2051777.1.
- H2O + 1-phosphatidyl-1D-myo-inositol 4-phosphate(3-) => phosphate + 1-phosphatidyl-1D-myo-inositol(1-) in the cytosol. phosphatidyl-myo-inositol-4-phosphate 4-phosphohydrolase (3.1.3.-), no gene assigned.
- H2O + 1-phosphatidyl-1D-myo-inositol(1-) => 1,2-diacyl-sn-glycerol + H+ + 1D-myo-inositol 1-phosphate in the cytosol. 1-Phosphatidyl-D-myo-inositol inositolphosphohydrolase (3.1.4.3|3.1.4.11|4.6.1.13), encoded by KAH2018015.1.
- 1,2-diacyl-sn-glycerol + CDP-choline(1-) => CMP(2-) + 1,2-diacyl-sn-glycero-3-phosphocholine in the cytosol. (2.7.8.2), encoded by KAH2055214.1.
- 2 H2O + 1,2-diacyl-sn-glycero-3-phosphocholine => 2 fatty acid + sn-glycero-3-phosphocholine + H+ in the cytosol. phosphatidylcholine acylhydrolase (3.1.1.4|3.1.1.5) (EC 3.1.1.32), encoded by KAH2056937.1.
- sn-glycero-3-phosphocholine + H2O => choline + sn-glycerol 3-phosphate(2-) + H+ in the cytosol. sn-Glycero-3-phosphocholine glycerophosphohydrolase (3.1.4.2|3.1.4.46), encoded by KAH2035341.1.
- H2O + 1,2-diacyl-sn-glycero-3-phosphocholine => 1-O-acyl-sn-glycero-3-phosphocholine(1+) + fatty acid in the cytosol. phosphatidylcholine 2-acylhydrolase (3.1.1.4), encoded by KAH2056937.1.
- 1-O-acyl-sn-glycero-3-phosphocholine(1+) + acyl-CoA => coenzyme A(4-) + H+ + 1,2-diacyl-sn-glycero-3-phosphocholine in the cytosol. Acyl-CoA:1-acyl-sn-glycero-3-phosphocholine O-acyltransferase (2.3.1.23), encoded by KAH2059334.1.
- H2O + 1,2-diacyl-sn-glycero-3-phosphocholine => choline + 2 H+ + phosphatidate in the cytosol. phosphatidylcholine phosphatidohydrolase (3.1.4.4), encoded by KAH2027292.1.
- H2O + phosphatidate => 1,2-diacyl-sn-glycerol + phosphate in the cytosol. (3.1.3.4), encoded by KAH2019324.1.
- 1,2-diacyl-sn-glycerol + H2O => 2-monoglyceride + fatty acid in the cytosol. triacylglycerol lipase (3.1.1.3), encoded by KAH2035653.1.
- 2-monoglyceride + acyl-CoA + 2 H+ => 1,2-diacyl-sn-glycerol + coenzyme A(4-) in the cytosol. acyl-CoA:2-acylglycerol O-acyltransferase (2.3.1.22), encoded by KAH2028992.1.
- 2 H+ + phosphatidate => 0.6582 phosphatidate 1 g (monounsaturated) in the cytosol. Phosphatidate 1 g (monounsaturated) transport, no gene assigned.
- 1,2-diacyl-sn-glycero-3-phosphocholine => 0.7454 Phosphocholine 1 g (monounsaturated) in the cytosol. Phosphocholine 1 g (monounsaturated) transport, no gene assigned.
- 1-O-acyl-sn-glycero-3-phosphocholine(1+) + H2O => fatty acid + sn-glycero-3-phosphocholine + H+ in the cytosol. 1-Acyl-sn-glycero-3-phosphocholine acylhydrolase (3.1.1.5), encoded by KAH2036692.1.
- H2O + 1D-myo-inositol 1-phosphate => myo-Inositol + phosphate in the cytosol. 1D-myo-inositol 1-phosphate phosphohydrolase (3.1.3.25), encoded by KAH2035277.1 or KAH2018566.1.
- myo-Inositol + dioxygen => D-glucopyranuronate + H2O + H+ in the cytosol. myo-Inositol:oxygen oxidoreductase (1.13.99.1), encoded by KAH2024403.1.
- D-galactopyranose + myo-Inositol <=> alpha-D-galactosyl-(1->3)-1D-myo-inositol + H2O in the cytosol. 1-D-Galactosyl-myo-inositol galactohydrolase (3.2.1.22), encoded by KAH2043361.1 or KAH2043363.1.
- H+ + 1-phosphatidyl-1D-myo-inositol(1-) => 0.8214 1-phosphatidyl-1D-myo-inositol 1 gram (monounsaturated) in the cytosol. 1-phosphatidyl-1D-myo-inositol 1 gram (monounsaturated), no gene assigned.
- CDP-diacylglycerol(2-) + L-serine zwitterion => CMP(2-) + H+ + 3-sn-phosphatidyl-L-serine(1-) in the cytosol. CDP-diacylglycerol:L-serine 3-phosphatidyltransferase (2.7.8.8), encoded by KAH2039321.1.
- H+ + 3-sn-phosphatidyl-L-serine(1-) => 0.7463 phosphoserine 1 g (monounsaturated) in the cytosol. 3-sn-phosphatidyl-L-serine(1-) transport, no gene assigned.
- phosphatidylethanolamine zwitterion => 0.7033 phosphatidylethanolamine 1 g (monounsaturated) in the cytosol. phosphatidylethanolamine zwitterion transport, no gene assigned.
- dihydroxyacetone + H+ + NADPH(4-) => glycerol + NADP(3-) in the cytosol. glycerol:NADP+ 2-oxidoreductase (glycerone-forming) (1.1.1.156), encoded by KAH2024404.1 or KAH2035437.1 or KAH2060370.1.
- 2-dehydropantoate + H+ + NADPH(4-) => NADP(3-) + (R)-pantoate in the cytosol. (R)-Pantoate:NADP+ 2-oxidoreductase (1.1.1.169), encoded by KAH2058357.1 or KAH2034461.1.
- beta-alanine zwitterion + ATP(4-) + (R)-pantoate => AMP(2-) + H+ + (R)-pantothenate + diphosphate(3-) in the cytosol. (R)-Pantoate:beta-alanine ligase (AMP-forming) (6.3.2.1), encoded by KAH2019863.1.
- ATP(4-) + (R)-pantothenate => (R)-4'-phosphonatopantothenate(3-) + ADP(3-) + H+ in the cytosol. ATP:pantothenate 4'-phosphotransferase (2.7.1.33), encoded by KAH2055263.1.
- (R)-4'-phosphonatopantothenate(3-) + ATP(4-) + L-cysteine zwitterion => N-[(R)-4-phosphonatopantothenoyl]-L-cysteinate(3-) + AMP(2-) + H+ + diphosphate(3-) in the cytosol. (R)-4'-phosphopantothenate:L-cysteine ligase (ATP-utilizing) (6.3.2.51), encoded by KAH2055267.1.
- N-[(R)-4-phosphonatopantothenoyl]-L-cysteinate(3-) + H+ => CO2 + D-pantetheine 4'-phosphate(2-) in the cytosol. N-[(R)-4'-Phosphopantothenoyl]-L-cysteine carboxy-lyase (4.1.1.36), encoded by KAH2029292.1.
- ATP(4-) + H+ + D-pantetheine 4'-phosphate(2-) => 3'-dephospho-CoA(2-) + diphosphate(3-) in the cytosol. ATP:pantetheine-4'-phosphate adenylyltransferase (2.7.7.3), encoded by KAH2019531.1.
- ATP(4-) + 3'-dephospho-CoA(2-) => ADP(3-) + coenzyme A(4-) + H+ in the cytosol. ATP:dephospho-CoA 3'-phosphotransferase (2.7.1.24), encoded by KAH2037921.1.
- L-aspartic acid 4-semialdehyde betaine + H+ + NADPH(4-) => L-homoserine zwitterion + NADP(3-) in the cytosol. L-homoserine:NADP+ oxidoreductase (1.1.1.3), encoded by KAH2044949.1.
- 2,5-diamino-4-hydroxy-6-(5-phosphonatoribosylamino)pyrimidine + H+ + NADPH(4-) => 2,5-diamino-6-(1-D-ribitylamino)pyrimidin-4(3H)-one 5'-phosphate(2-) + NADP(3-) in the cytosol. 2,5-diamino-6-(5-phospho-D-ribitylamino)pyrimidin-4(3H)-one:NADP+ 1'-oxidoreductase (1.1.1.302), encoded by KAH2025437.1.
- H+ + NADPH(4-) + dioxygen + phenylacetate => (2-hydroxyphenyl)acetate + H2O + NADP(3-) in the cytosol. phenylacetate,[reduced NADPH---hemoprotein reductase]:oxygen oxidoreductase (2-hydroxylating)(1.14.14.54), encoded by KAH2043307.1.
- benzoate(1-) + H+ + NADPH(4-) + dioxygen => H2O + NADP(3-) + salicylate in the cytosol. benzoate.NADPH:oxygen oxidoreductase (2-hydroxylating) (1.14.13.-), no gene assigned.
- benzoate(1-) + H+ + NADPH(4-) + dioxygen => 4-hydroxybenzoate + H2O + NADP(3-) in the cytosol. (1.14.13.12), encoded by KAH2020363.1.
- 4-phosphonato-L-aspartic acid(2-) + H+ + NADPH(4-) => L-aspartic acid 4-semialdehyde betaine + NADP(3-) + phosphate in the cytosol. L-Aspartate-4-semialdehyde:NADP+ oxidoreductase (phosphorylating) (1.2.1.11), no gene assigned.
- 2 H+ + NADPH(4-) + phenylacetate => H2O + NADP(3-) + phenylacetaldehyde in the cytosol. Aldehyde:NADP+ oxidoreductase (1.2.1.5), encoded by KAH2040174.1 or KAH2060079.1 or KAH2019526.1 or KAH2019887.1 or KAH2039334.1.
- H2O + NADPH(4-) => NADH(2-) + phosphate in the cytosol. (3.1.3.-), no gene assigned.
- H+ + NADH(2-) + pyruvate => (R)-lactate + NAD(1-) in the cytosol. (R)-Lactate:NAD+ oxidoreductase (1.1.1.28), encoded by KAH2056451.1.
- NAD(1-) + phosphate => ADP-D-ribose 1',2'-cyclic phosphate(3-) + H2O + nicotinamide in the cytosol. 2'-phosphotransferase (2.7.1.160), encoded by KAH2058848.1.
- ADP-D-ribose 1',2'-cyclic phosphate(3-) + H2O => ADP ribose 1''-phosphate + H+ in the cytosol. phosphohydrolase (3.1.4.-), no gene assigned.
- ATP(4-) + NAD(1-) => ADP(3-) + H+ + NADP(3-) in the cytosol. ATP:NAD+ 2'-phosphotransferase (2.7.1.23), encoded by KAH2022070.1.
- H2O + NAD(1-) => AMP(2-) + 2 H+ + NMN(-) in the cytosol. NAD+ phosphohydrolase (3.6.1.9|3.6.1.22), encoded by KAH2040464.1.
- ATP(4-) + H+ + NMN(-) => NAD(1-) + diphosphate(3-) in the cytosol. ATP:nicotinamide-nucleotide adenylyltransferase (2.7.7.1|2.7.7.18), encoded by KAH2021229.1 or KAH2037901.1.
- trans-cinnamate(1-) + 2 H2O + NAD(1-) => acetate + benzoate(1-) + 2 H+ + NADH(2-) in the cytosol. trans-cinnamate beta-oxidation, three-step reaction (addition of water, oxidation, cleavage) (4.2.1.17|1.1.1.35|2.3.1.169, encoded by KAH2038529.1 or KAH2055877.1 or KAH2059265.1 or KAH2022299.1.
- 4-hydroxybenzaldehyde + H+ + NADH(2-) => 4-hydroxybenzyl alcohol + NAD(1-) in the cytosol. alcohol dehydrogenase (1.1.1.-), no gene assigned.
- 4-hydroxybenzyl alcohol + dioxygen => 4-hydroxybenzaldehyde + hydrogen peroxide in the cytosol. (1.2.3.-), no gene assigned.
- 2,5-furandimethanol + NAD(1-) <=> H+ + 5-hydroxymethylfurfural + NADH(2-) in the cytosol. hydroxymethylfurfural reductase (1.1.1.-), no gene assigned.
- H+ + NADH(2-) + phenylglyoxylate => (S)-mandelate + NAD(1-) in the cytosol. (S)-mandelate:NAD+ 2-oxidoreductase (1.1.1.379) (EC 1.1.1.-), no gene assigned.
- L-iditol + NAD(1-) <=> H+ + NADH(2-) + L-sorbopyranose in the cytosol. L-iditol:NAD+ 2-oxidoreductase (1.1.1.14), encoded by KAH2060267.1 or KAH2019511.1 or KAH2021650.1 or KAH2019853.1.
- 3-methylthiopropanal + H+ + NADH(2-) => methionol + NAD(1-) in the cytosol. alcohol dehydrogenase (1.1.1.1), encoded by KAH2038559.1 or KAH2021556.1.
- NAD(1-) + L-rhamnose => H+ + NADH(2-) + L-rhamnono-1,4-lactone in the cytosol. L-rhamnose:NAD+ 1-oxidoreductase (1.1.1.378), encoded by KAH2038557.1.
- H+ + NADH(2-) + D-xylose => NAD(1-) + xylitol in the cytosol. xylitol:NAD+ oxidoreductase (1.1.1.307), encoded by KAH2050620.1.
- NAD(1-) + xylitol <=> H+ + NADH(2-) + D-xylulose in the cytosol. xylitol:NAD+ 2-oxidoreductase (D-xylulose-forming) (1.1.1.9|1.1.1.14), encoded by KAH2060267.1 or KAH2019511.1 or KAH2021650.1 or KAH2019853.1.
- H+ + NADH(2-) + dioxygen + Phenol => Catechol + H2O + NAD(1-) in the cytosol. (1.14.13.-), no gene assigned.
- H2O + NAD(1-) + 9H-xanthine => 3 H+ + NADH(2-) + Urate C5H4N4O3 in the cytosol. xanthine:NAD+ oxidoreductase (1.17.1.4), encoded by KAH2053277.1.
- H+ + NADH(2-) + nitrate => H2O + NAD(1-) + nitrite in the cytosol. nitrite:NAD+ oxidoreductase; NADH:nitrate oxidoreductase (1.7.1.2|1.7.1.3) (EC 1.7.1.1), encoded by KAH2039672.1.
- H2O + indol-3-ylacetaldehyde + NAD(1-) => 2 H+ + indole-3-acetate + NADH(2-) in the cytosol. Indole-3-acetaldehyde:NAD+ oxidoreductase (1.2.1.3), encoded by KAH2040174.1 or KAH2060079.1 or KAH2019526.1 or KAH2019887.1 or KAH2039334.1.
- 5 H+ + 3 NADH(2-) + nitrite => 2 H2O + 3 NAD(1-) + ammonium in the cytosol. ammonia:NAD+ oxidoreductase (1.7.1.4|1.7.1.15), encoded by KAH2055859.1.
- 3-aminopropanal + H2O + NAD(1-) => beta-alanine zwitterion + H+ + NADH(2-) in the cytosol. 3-aminopropanal:NAD+ oxidoreductase (1.2.1.3|1.2.1.5|1.2.1.19), encoded by KAH2040174.1 or KAH2060079.1 or KAH2019526.1 or KAH2019887.1 or KAH2039334.1.
- H+ + (S)-methylmalonate semialdehyde + NADH(2-) => (S)-3-hydroxyisobutyrate + NAD(1-) in the cytosol. 3-Hydroxy-2-methylpropanoate:NAD+ oxidoreductase (1.1.1.31|1.1.1.35), encoded by KAH2027867.1.
- 4'-apo-beta-carotenal + H2O + NAD(1-) => H+ + NADH(2-) + neurosporaxanthin in the cytosol. 4'-apo-beta.psi-carotenal:NAD+ oxidoreductase (1.2.1.82), encoded by KAH2039334.1.
- 4-ammoniobutanal + H2O + NAD(1-) => 4-aminobutanoate + 3 H+ + NADH(2-) in the cytosol. 4-Aminobutyraldehyde:NAD+ oxidoreductase(1.2.1.3|1.2.1.19|1.2.1.-), encoded by KAH2040174.1 or KAH2060079.1 or KAH2019526.1 or KAH2019887.1 or KAH2039334.1.
- 4-(1-hydroxyethyl)phenol + NAD(1-) => 4'-hydroxyacetophenone + H+ + NADH(2-) in the cytosol. alcohol dehydrogenase (1.1.1.-)_0_1_0_1_0_0_1_0_1_0_0_1_0_1_0_0_1_0_1_0_0_1_0_1_0, no gene assigned.
- 5 H+ + 3 NADPH(4-) + nitrite => 2 H2O + 3 NADP(3-) + ammonium in the cytosol. ammonia:NADP+ oxidoreductase (1.7.1.4), encoded by KAH2055859.1.
- H+ + NADPH(4-) + D-xylulose => D-arabinitol + NADP(3-) in the cytosol. D-arabinitol:NADP+ oxidoreductase (1.1.1.287), encoded by KAH2037237.1.
- ATP(4-) + D-xylulose => ADP(3-) + H+ + D-xylulose 5-phosphate in the cytosol. ATP:D-xylulose 5-phosphotransferase (2.7.1.17), encoded by KAH2036861.1.
- D-ribulose 5-phosphate <=> D-xylulose 5-phosphate in the cytosol. D-Ribulose-5-phosphate 3-epimerase (5.1.3.1), encoded by KAH2020367.1.
- H2O + L-rhamnono-1,4-lactone => H+ + L-rhamnonate in the cytosol. L-rhamno-1.4-lactone lactonohydrolase (3.1.1.65), encoded by KAH2038558.1.
- H+ + NADPH(4-) + L-sorbopyranose => NADP(3-) + D-sorbitol in the cytosol. D-glucitol:NADP+ oxidoreductase (1.1.1.289), encoded by KAH2036904.1.
- 2 H+ + lanosterol + 3 NADPH(4-) + 3 dioxygen => 4,4-dimethyl-5alpha-cholesta-8,14,24-trien-3beta-ol + formate + 4 H2O + 3 NADP(3-) in the cytosol. (1.14.13.70), encoded by KAH2021034.1 or KAH2059762.1.
- 4,4-dimethyl-5alpha-cholesta-8,14,24-trien-3beta-ol + H+ + NADPH(4-) => 14-demethyllanosterol + NADP(3-) in the cytosol. 4.4-dimethyl-5a-cholesta-8.24-dien-3b-ol:NADP+ D14-oxidoreductase (1.3.1.70), encoded by KAH2043919.1 or KAH2034828.1.
- ATP(4-) + formate + N(1)-(5-phospho-D-ribosyl)glycinamide(1-) => ADP(3-) + N(2)-formyl-N(1)-(5-phospho-D-ribosyl)glycinamide(2-) + H+ + phosphate in the cytosol. (2.1.2.-) 1 1 1 1 1 1 1 1 1 1 1 1 1 1 1 0 0 0 0 0 0 0 0 0 0, no gene assigned.
- N(1)-(5-phospho-D-ribosyl)glycinamide(1-) + H2O + (6R)-5,10-methenyltetrahydrofolate <=> N(2)-formyl-N(1)-(5-phospho-D-ribosyl)glycinamide(2-) + 2 H+ + (6S)-5,6,7,8-tetrahydrofolate in the cytosol. (2.1.2.2), encoded by KAH2059220.1.
- ATP(4-) + N(2)-formyl-N(1)-(5-phospho-D-ribosyl)glycinamide(2-) + L-glutamine zwitterion + H2O => ADP(3-) + 2-formamido-N(1)-(5-phospho-D-ribosyl)acetamidine + L-glutamate + phosphate in the cytosol. 5'-Phosphoribosylformylglycinamide:L-glutamine amido-ligase (ADP-forming) (6.3.5.3), encoded by KAH2036559.1.
- ATP(4-) + 2-formamido-N(1)-(5-phospho-D-ribosyl)acetamidine => ADP(3-) + 5-amino-1-(5-phosphonato-D-ribosyl)imidazol-3-ium + 2 H+ + phosphate in the cytosol. phosphoribosylformylglycinamidine cyclo-ligase (6.3.3.1), encoded by KAH2050635.1.
- 5-amino-1-(5-phosphonato-D-ribosyl)imidazol-3-ium + CO2 <=> 5-amino-1-(5-phosphonato-D-ribosyl)imidazolium-4-carboxylate(2-) + H+ in the cytosol. phosphoribosylaminoimidazole carboxylase (4.1.1.21), encoded by KAH2023092.1.
- 5-amino-1-(5-phosphonato-D-ribosyl)imidazolium-4-carboxylate(2-) + L-aspartate + ATP(4-) => (S)-2-[5-Amino-1-(5-phospho-D-ribosyl)imidazole-4-carboxamido]succinate + ADP(3-) + 2 H+ + phosphate in the cytosol. 1-(5-Phosphoribosyl)-5-amino-4-carboxyimidazole:L-aspartate ligase (ADP-forming) (6.3.2.6), encoded by KAH2034444.1.
- (S)-2-[5-Amino-1-(5-phospho-D-ribosyl)imidazole-4-carboxamido]succinate <=> 5-amino-1-(5-phospho-D-ribosyl)imidazole-4-carboxamide(2-) + fumarate(2-) in the cytosol. 1-(5'-Phosphoribosyl)-5-amino-4-(N-succinocarboxamide)-imidazole AMP-lyase (4.3.2.2), encoded by KAH2056939.1.
- 10-formyltetrahydrofolate(2-) + 5-amino-1-(5-phospho-D-ribosyl)imidazole-4-carboxamide(2-) <=> 5-formamido-1-(5-phospho-D-ribosyl)imidazole-4-carboxamide(2-) + (6S)-5,6,7,8-tetrahydrofolate in the cytosol. 10-Formyltetrahydrofolate:5'-phosphoribosyl-5-amino-4-imidazolecarboxamide formyltransferase (2.1.2.3), encoded by KAH2059684.1.
- ATP(4-) + formate + (6S)-5,6,7,8-tetrahydrofolate => 10-formyltetrahydrofolate(2-) + ADP(3-) + phosphate in the cytosol. Formate:tetrahydrofolate ligase (ADP-forming) (6.3.4.3), encoded by KAH2018010.1.
- 10-formyltetrahydrofolate(2-) + N(1)-(5-phospho-D-ribosyl)glycinamide(1-) => N(2)-formyl-N(1)-(5-phospho-D-ribosyl)glycinamide(2-) + H+ + (6S)-5,6,7,8-tetrahydrofolate in the cytosol. 10-formyltetrahydrofolate:5'-phosphoribosylglycinamide formyltransferase (2.1.2.2), encoded by KAH2059220.1.
- 10-formyltetrahydrofolate(2-) + H2O => formate + H+ + (6S)-5,6,7,8-tetrahydrofolate in the cytosol. 10-Formyltetrahydrofolate amidohydrolase (3.5.1.10), encoded by KAH2020770.1.
- 10-formyltetrahydrofolate(2-) + H+ <=> H2O + (6R)-5,10-methenyltetrahydrofolate in the cytosol. 5.10-Methenyltetrahydrofolate 5-hydrolase (decyclizing) (3.5.4.9), encoded by KAH2018010.1.
- (N(omega)-L-arginino)succinate(1-) <=> L-argininium + fumarate(2-) in the cytosol. 2-(Nomega-L-arginino)succinate arginine-lyase (fumarate-forming) (4.3.2.1), encoded by KAH2020213.1.
- L-argininium + H2O => L-ornithinium(1+) + Urea in the cytosol. L-Arginine amidinohydrolase (3.5.3.1), encoded by KAH2044928.1.
- carbamoyl phosphate(2-) + L-ornithinium(1+) => L-citrulline zwitterion + H+ + phosphate in the cytosol. Carbamoyl-phosphate:L-ornithine carbamoyltransferase (2.1.3.3), encoded by KAH2059731.1.
- L-aspartate + ATP(4-) + L-citrulline zwitterion => AMP(2-) + (N(omega)-L-arginino)succinate(1-) + H+ + diphosphate(3-) in the cytosol. L-Citrulline:L-aspartate ligase (AMP-forming) (6.3.4.5), encoded by KAH2046682.1.
- H+ + L-ornithinium(1+) => CO2 + putrescine in the cytosol. L-ornithine carboxy-lyase (putrescine-forming) (4.1.1.17), encoded by KAH2059653.1.
- L-ornithinium(1+) => ammonium + L-proline zwitterion in the cytosol. L-ornithine ammonia-lyase (cyclizing L-proline-forming) (4.3.1.12), encoded by KAH2021238.1.
- ATP(4-) + L-proline zwitterion + TRNA(Pro) => AMP(2-) + diphosphate(3-) + Pro-tRNA(Pro) in the cytosol. L-proline:tRNA(Pro) ligase (AMP-forming) (6.1.1.15), encoded by KAH2047928.1 or KAH2060295.1.
- H2O + 2 H+ + Urea => CO2 + 2 ammonium in the cytosol. Urea amidohydrolase (3.5.1.5), encoded by KAH2037244.1.
- L-argininium + ATP(4-) + TRNA(Arg) => AMP(2-) + Arg-tRNA(Arg) + diphosphate(3-) in the cytosol. L-Arginine:tRNA(Arg) ligase (AMP-forming) (6.1.1.19), encoded by KAH2020065.1.
- 5-amino-1-(5-phosphonato-D-ribosyl)imidazol-3-ium + ATP(4-) + CO2 + H2O => 5-amino-1-(5-phosphonato-D-ribosyl)imidazolium-4-carboxylate(2-) + ADP(3-) + 2 H+ + phosphate in the cytosol. 1-(5-phospho-D-ribosyl)-5-amino-4-imidazolecarboxylate carboxy-lyase (4.1.1.21), encoded by KAH2023092.1.
- H+ + NADPH(4-) + dioxygen + squalene => (S)-2,3-epoxysqualene + H2O + NADP(3-) in the cytosol. squalene.NADPH-hemoprotein:oxygen oxidoreductase (2.3-epoxidizing) (1.14.14.17), encoded by KAH2045383.1.
- (S)-2,3-epoxysqualene => lanosterol in the cytosol. (S)-2.3-Epoxysqualene mutase (cyclizing. lanosterol-forming) (5.4.99.7), encoded by KAH2053350.1.
- acyl-CoA + 2 H+ + lanosterol => coenzyme A(4-) + lanosterol ester in the cytosol. sterol O-acyltransferase (2.3.1.26), encoded by KAH2043889.1.
- H2O + lanosterol ester => fatty acid + lanosterol in the cytosol. sterol estarase (3.1.1.13), encoded by KAH2035653.1.
- ferricytochrome c + 2 NADPH(4-) => ferrocytochrome c + H+ + 2 NADP(3-) in the cytosol. NADPH:ferricytochrome oxidoreductase (1.6.2.4), encoded by KAH2038067.1.
- 2 2-trans,6-trans-farnesyl diphosphate(3-) + H+ + NADPH(4-) => NADP(3-) + 2 diphosphate(3-) + squalene in the cytosol. squalene synthase (2.5.1.21), encoded by KAH2060100.1.
- H+ + NADPH(4-) + D-ribulose => D-arabinitol + NADP(3-) in the cytosol. D-arabinitol:NADP+ oxidoreductase (1.1.1.287), encoded by KAH2037237.1.
- H+ + NADPH(4-) + D-xylose => NADP(3-) + xylitol in the cytosol. xylitol:NADP+ oxidoreductase (1.1.1.307) (EC 1.1.1.21), encoded by KAH2050620.1.
- 4-ethylphenol + H+ + NADPH(4-) + dioxygen => 4-(1-hydroxyethyl)phenol + H2O + NADP(3-) in the cytosol. 4-ethylphenol methylenehydroxylase (1.14.13.-), no gene assigned.
- beta-Carotene + H+ + NADPH(4-) + dioxygen => beta-cryptoxanthin + H2O + NADP(3-) in the cytosol. beta-carotene,reduced ferredoxin [iron-sulfur] cluster:oxygen 3-oxidoreductase (1.14.13.-|1.14.15.24|1.14.-.-), no gene assigned.
- beta-cryptoxanthin + H+ + NADPH(4-) + dioxygen => H2O + NADP(3-) + zeaxanthin in the cytosol. beta-carotene,reduced ferredoxin [iron-sulfur] cluster:oxygen 3-oxidoreductase (1.14.13.-|1.14.15.24|1.14.-.-), no gene assigned.
- H+ + NADPH(4-) + dioxygen + Phenol => Catechol + H2O + NADP(3-) in the cytosol. phenol.NADPH:oxogen oxidoreductase (2-hydroxylating) (1.14.13.7), encoded by KAH2031685.1 or KAH2051430.1 or KAH2020022.1.
- H+ + NADPH(4-) + nitrate => H2O + NADP(3-) + nitrite in the cytosol. nitrite:NADP+ oxidoreductase (1.7.1.2|1.7.1.3), encoded by KAH2039672.1.
- iron(2+) + sirohydrochlorin(8-) => 2 H+ + siroheme(8-) in the cytosol. S-Adenosyl-L-methionine:uroporphyrin-III C-methyltransferase (4.99.1.4), encoded by KAH2042025.1.
- acyl-CoA + glycerone phosphate => 1-acylglycerone 3-phosphate + coenzyme A(4-) in the cytosol. Acyl-CoA:glycerone-phosphate O-acyltransferase (2.3.1.42), encoded by KAH2053290.1.
- D-fructofuranose 1-phosphate(2-) <=> glycerone phosphate + D-glyceraldehyde in the cytosol. D-fructose 1-phosphate D-glyceraldehyde-3-phosphate-lyase (4.1.2.13), encoded by KAH2044952.1.
- glycerone phosphate + D-erythrose 4-phosphate(2-) <=> sedoheptulose 1,7-bisphosphate(4-) in the cytosol. sedoheptulose 1.7-bisphosphate D-glyceraldehyde-3-phosphate-lyase (4.1.2.13), encoded by KAH2044952.1.
- H2O + sedoheptulose 1,7-bisphosphate(4-) => phosphate + sedoheptulose 7-phosphate(2-) in the cytosol. Sedoheptulose 1.7-bisphosphate 1-phosphohydrolase (3.1.3.11|3.1.3.37), encoded by KAH2047200.1 or KAH2037538.1.
- ATP(4-) + sedoheptulose 7-phosphate(2-) => ADP(3-) + H+ + sedoheptulose 1,7-bisphosphate(4-) in the cytosol. phosphofructokinase (2.7.1.11), encoded by KAH2032307.1.
- sedoheptulose 7-phosphate(2-) + UTP(4-) => H+ + sedoheptulose 1,7-bisphosphate(4-) + UDP(3-) in the cytosol. (2.7.1.11), encoded by KAH2032307.1.
- H2O + UDP(3-) => H+ + phosphate + UMP(2-) in the cytosol. UDP phosphohydrolase (3.6.1.5|3.6.1.6), encoded by KAH2019861.1.
- glycerone phosphate <=> D-glyceraldehyde 3-phosphate(2-) in the cytosol. D-glyceraldehyde-3-phosphate aldose-ketose-isomerase (5.3.1.1), encoded by KAH2059235.1.
- beta-D-fructofuranose 6-phosphate(2-) <=> dihydroxyacetone + D-glyceraldehyde 3-phosphate(2-) in the cytosol. Fructose-6-phosphate aldolase (4.1.2.13) (EC 4.1.2.-), no gene assigned.
- ATP(4-) + dihydroxyacetone => ADP(3-) + glycerone phosphate + H+ in the cytosol. ATP:glycerone phosphotransferase (2.7.1.29), encoded by KAH2042858.1.
- D-5-deoxyribulose 1-phosphate <=> acetaldehyde + glycerone phosphate + 2 H+ in the cytosol. NoEC, no gene assigned.
- acetaldehyde + H+ + pyruvate => (R)-acetoin + CO2 in the cytosol. pyruvate decarboxylase facilitated (4.1.1.1), encoded by KAH2031648.1 or KAH2019168.1 or KAH2017016.1.
- acetaldehyde + D-glyceraldehyde 3-phosphate(2-) <=> 2-deoxy-D-ribose 5-phosphate in the cytosol. 2-deoxy-D-ribose-5-phosphate acetaldehyde-lyase (D-glyceraldehyde-3-phosphate-forming) (4.1.2.4), encoded by KAH2021924.1 or KAH2055208.1.
- ATP(4-) + aldehydo-D-ribose 5-phosphate(2-) => AMP(2-) + H+ + 5-O-phosphonato-alpha-D-ribofuranosyl diphosphate(5-) in the cytosol. ATP:D-ribose-5-phosphate diphosphotransferase (2.7.6.1), encoded by KAH2042026.1.
- L-glutamine zwitterion + H2O + 5-O-phosphonato-alpha-D-ribofuranosyl diphosphate(5-) => L-glutamate + diphosphate(3-) + 5-phospho-beta-D-ribosylaminium(1-) in the cytosol. 5-phosphoribosylamine:diphosphate phospho-D-ribosyltransferase (glutamate-amidating) (2.4.2.14), encoded by KAH2059448.1.
- ATP(4-) + glycine zwitterion + 5-phospho-beta-D-ribosylaminium(1-) => ADP(3-) + N(1)-(5-phospho-D-ribosyl)glycinamide(1-) + H+ + phosphate in the cytosol. 5-Phospho-D-ribosylamine:glycine ligase (ADP-forming) (6.3.4.13), encoded by KAH2050635.1.
- ATP(4-) + 5-O-phosphonato-alpha-D-ribofuranosyl diphosphate(5-) => diphosphate(3-) + 1-(5-phospho-beta-D-ribosyl)-ATP(6-) in the cytosol. 1-(5-phospho-D-ribosyl)-ATP:diphosphate phospho-D-ribosyl-transferase (2.4.2.17), encoded by KAH2046423.1.
- H2O + 1-(5-phospho-beta-D-ribosyl)-ATP(6-) => H+ + diphosphate(3-) + 1-(5-phosphonato-beta-D-ribosyl)-5'-AMP(4-) in the cytosol. Phosphoribosyl-ATP pyrophosphohydrolase (3.6.1.31), encoded by KAH2019320.1.
- H2O + 1-(5-phosphonato-beta-D-ribosyl)-5'-AMP(4-) => 1-(5-phospho-beta-D-ribosyl)-5-[(5-phospho-beta-D-ribosylamino)methylideneamino]imidazole-4-carboxamide(4-) in the cytosol. 1-(5-phospho-D-ribosyl)-AMP 1.6-hydrolase (3.5.4.19), encoded by KAH2019320.1.
- 1-(5-phospho-beta-D-ribosyl)-5-[(5-phospho-beta-D-ribosylamino)methylideneamino]imidazole-4-carboxamide(4-) => 5-[(5-phospho-1-deoxy-D-ribulos-1-ylimino)methylamino]-1-(5-phospho-beta-D-ribosyl)imidazole-4-carboxamide(4-) in the cytosol. N-(5'-phospho-D-ribosylformimino)-5-amino-1- (5''-phospho-D-ribosyl)-4-imidazolecarboxamide ketol-isomerase (5.3.1.16), encoded by KAH2035571.1.
- L-glutamine zwitterion + 5-[(5-phospho-1-deoxy-D-ribulos-1-ylimino)methylamino]-1-(5-phospho-beta-D-ribosyl)imidazole-4-carboxamide(4-) => 5-amino-1-(5-phospho-D-ribosyl)imidazole-4-carboxamide(2-) + D-erythro-1-(imidazol-4-yl)glycerol 3-phosphate(2-) + L-glutamate + H+ in the cytosol. (2.4.2.-|4.1.3.-), no gene assigned.
- D-erythro-1-(imidazol-4-yl)glycerol 3-phosphate(2-) => H2O + 3-(imidazol-4-yl)-2-oxopropyl phosphate(2-) in the cytosol. D-erythro-1-(Imidazol-4-yl)glycerol 3-phosphate hydro-lyase (4.2.1.19), encoded by KAH2059352.1.
- 5-O-phosphonato-alpha-D-ribofuranosyl diphosphate(5-) + uracil => diphosphate(3-) + UMP(2-) in the cytosol. UMP:diphosphate phospho-D-ribosyltransferase (2.4.2.9), encoded by KAH2047910.1.
- ATP(4-) + H2O + nicotinate + 5-O-phosphonato-alpha-D-ribofuranosyl diphosphate(5-) => ADP(3-) + nicotinate D-ribonucleotide(2-) + phosphate + diphosphate(3-) in the cytosol. 5-phospho-D-ribose 1-diphosphate:nicotinate ligase (ADP. diphosphate-forming) (6.3.4.21), encoded by KAH2060160.1.
- H2O + nicotinate D-ribonucleotide(2-) => D-ribosylnicotinate + phosphate in the cytosol. nicotinamide ribonucleotide phosphohydrolase (3.1.3.5), encoded by KAH2032318.1.
- H2O + D-ribosylnicotinate <=> H+ + nicotinate + D-ribose in the cytosol. nicotinate D-ribonucleoside ribohydrolase (3.2.2.3), encoded by KAH2050685.1.
- ATP(4-) + D-ribose => ADP(3-) + H+ + aldehydo-D-ribose 5-phosphate(2-) in the cytosol. ATP:D-ribose 5-phosphotransferase (2.7.1.15), encoded by KAH2024877.1.